Starch and sucrose metabolism in an organism or community that the file does not name
Subsystem of gapfilled_cpd00220_c0 (C-CoMP-STC/GEM-mit1002), a genome-scale metabolic model of an organism or community that the file does not name. It holds 9 reactions and 7 genes.
The model file names no subsystems; reactions are grouped by the subsystem or pathway that their identifiers have in BiGG, VMH, KEGG or MetaCyc, so a group may be only a fragment of its pathway.

- H2O + Maltose => 2 D-Glucose in the cytosol. maltose glucohydrolase (EC 3.2.1.20), encoded by 2796.
- Maltose + Maltotetraose <=> D-Glucose + Maltopentaose in the cytosol. Amylomaltase (maltotetraose) (EC 2.4.1.25, 2.4.1.8, 3.2.1.20), encoded by 2317.
- Phosphate + Maltose <=> D-Glucose + beta-D-Glucose 1-phosphate in the cytosol. Maltose:phosphate 1-beta-D-glucosyltransferase (EC 2.4.1.8), encoded by 1473.
- Maltose + Maltopentaose <=> D-Glucose + Maltohexaose in the cytosol. Amylomaltase (maltopentaose) (EC 2.4.1.25, 2.4.1.8, 3.2.1.20), encoded by 2317.
- Maltose + Amylotriose <=> D-Glucose + Maltotetraose in the cytosol. Amylomaltase (maltotriose) (EC 2.4.1.25, 2.4.1.8, 3.2.1.20), encoded by 2317.
- H2O + TRHL <=> 2 D-Glucose in the cytosol. alpha,alpha-Trehalose glucohydrolase (EC 3.2.1.28), encoded by 340.
- beta-D-Glucose 1-phosphate <=> beta-D-Glucose 6-phosphate in the cytosol. beta-D-Glucose 1-phosphate 1,6-phosphomutase (EC 5.4.2.6), no gene assigned.
- Phosphate + Sucrose <=> D-Fructose + Glucose-1-phosphate in the cytosol. sucrose:phosphate alpha-D-glucosyltransferase (EC 2.4.1.7), encoded by 2422.
- ATP + Glucose-1-phosphate => PPi + ADPglucose in the cytosol. ATP:alpha-D-glucose-1-phosphate adenylyltransferase (EC 2.7.7.27), encoded by 1597 or 968.